A KEGG organism pathway
Organism: Ailuropoda melanoleuca (giant panda) (Eukaryotes > Animals > Mammals > Carnivora)
Genes are placed on KEGG's reference pathway by orthology. The organism may not use every step.

## Reaction sequence 1
1. Oxaloacetate + Acetyl-CoA => Citrate. Citrate + CoA <=> Acetyl-CoA + H2O + Oxaloacetate (R00351, EC 2.3.3.1). Catalysed by citrate synthase: CS (100463800).
2. Citrate => Isocitrate. Citrate <=> cis-Aconitate + H2O (R01325, EC 4.2.1.3). Catalysed by aconitate hydratase: ACO1 (100469198), ACO2 (100479955). Then: Isocitrate <=> cis-Aconitate + H2O (R01900, EC 4.2.1.3). Catalysed by aconitate hydratase: ACO1, ACO2. Alternatively: Citrate <=> Isocitrate (R01324, EC 4.2.1.3). Catalysed by aconitate hydratase: ACO1, ACO2.
3. Isocitrate => 2-Oxoglutarate. Isocitrate + NADP+ <=> Oxalosuccinate + NADPH + H+ (R01899, EC 1.1.1.42). Catalysed by isocitrate dehydrogenase: IDH2 (100478074), IDH1 (100480163). Then: Oxalosuccinate <=> 2-Oxoglutarate + CO2 (R00268, EC 1.1.1.42). Catalysed by isocitrate dehydrogenase: IDH2, IDH1. Alternatively: Isocitrate + NADP+ <=> 2-Oxoglutarate + CO2 + NADPH + H+ (R00267, EC 1.1.1.42). Catalysed by isocitrate dehydrogenase: IDH2, IDH1. Alternatively: Isocitrate + NAD+ <=> 2-Oxoglutarate + CO2 + NADH + H+ (R00709, EC 1.1.1.41). Catalysed by isocitrate dehydrogenase (NAD+): IDH3B (100466084), 100473236, IDH3A (100482520), IDH3G (100483295), 117798175.

## Further reactions
- 3-Methyl-2-oxobutanoic acid <=> L-Valine. L-Valine + 2-Oxoglutarate <=> 3-Methyl-2-oxobutanoic acid + L-Glutamate (R01214, EC 2.6.1.42). Catalysed by branched-chain amino acid aminotransferase: BCAT1 (100465389), BCAT2 (100471848).
- (S)-3-Methyl-2-oxopentanoic acid <=> L-Isoleucine. L-Isoleucine + 2-Oxoglutarate <=> (S)-3-Methyl-2-oxopentanoic acid + L-Glutamate (R02199, EC 2.6.1.42). Catalysed by branched-chain amino acid aminotransferase: BCAT1, BCAT2.
- L-Glutamate => N-Acetyl-L-glutamate. Acetyl-CoA + L-Glutamate <=> CoA + N-Acetyl-L-glutamate (R00259, EC 2.3.1.1). Catalysed by N-acetylglutamate synthase: NAGS (100467996).
- N-Acetylornithine => L-Ornithine. N-Acetylornithine + H2O <=> Acetate + L-Ornithine (R00669, EC 3.5.1.14). Catalysed by aminoacylase: ACY1 (100479661).
- 2-Oxoglutarate <=> L-Glutamate. L-Alanine + 2-Oxoglutarate <=> Pyruvate + L-Glutamate (R00258, EC 2.6.1.2). Catalysed by alanine transaminase: GPT (100471370), GPT2 (100475183).
- Links 2-Oxoglutarate + L-Phenylalanine and L-Glutamate + Phenylpyruvate. L-Phenylalanine + 2-Oxoglutarate <=> Phenylpyruvate + L-Glutamate (R00694, EC 2.6.1.1). Catalysed by aspartate aminotransferase, cytoplasmic: GOT1 (100465209), GOT1L1 (100469239); aspartate aminotransferase, mitochondrial: GOT2 (100474677).
- Links 2-Oxoglutarate + L-Tyrosine and L-Glutamate + 3-(4-Hydroxyphenyl)pyruvate. L-Tyrosine + 2-Oxoglutarate <=> 3-(4-Hydroxyphenyl)pyruvate + L-Glutamate (R00734, EC 2.6.1.1). Catalysed by aspartate aminotransferase, cytoplasmic: GOT1, GOT1L1; aspartate aminotransferase, mitochondrial: GOT2.
- 2-Oxoglutarate => Succinyl-CoA. 2-Oxoglutarate + CoA + NAD+ <=> Succinyl-CoA + CO2 + NADH + H+ (R08549, EC 1.2.1.105). Catalysed by 2-oxoglutarate dehydrogenase E1 component: OGDHL (100473974), OGDH (100476740); dihydrolipoyl dehydrogenase: DLD (100472325); 2-oxoglutarate dehydrogenase E2 component (dihydrolipoamide succinyltransferase): DLST (100473604).
- 2-Oxoadipate => Glutaryl-CoA. 2-Oxoadipate + CoA + NAD+ <=> Glutaryl-CoA + CO2 + NADH + H+ (R01933, EC 1.2.1.-). Catalysed by dihydrolipoyl dehydrogenase: DLD; 2-oxoglutarate dehydrogenase E2 component (dihydrolipoamide succinyltransferase): DLST; 2-oxoadipate dehydrogenase E1 component: DHTKD1 (100484376).
- 2-Oxoadipate <=> L-2-Aminoadipate. L-2-Aminoadipate + 2-Oxoglutarate <=> 2-Oxoadipate + L-Glutamate (R01939, EC 2.6.1.39). Catalysed by kynurenine/2-aminoadipate aminotransferase: AADAT (100469458).
- Pyruvate => Acetyl-CoA. Pyruvate + CoA + NAD+ <=> Acetyl-CoA + CO2 + NADH + H+ (R00209, EC 1.2.1.104). Catalysed by pyruvate dehydrogenase E1 component subunit alpha: PDHA2 (100467550), PDHA1 (100471829); pyruvate dehydrogenase E1 component subunit beta: PDHB (100482813); dihydrolipoyl dehydrogenase: DLD; pyruvate dehydrogenase E2 component (dihydrolipoyllysine-residue acetyltransferase): DLAT (100479347).
- 3-Methyl-2-oxobutanoic acid => 2-Methylpropanoyl-CoA. 3-Methyl-2-oxobutanoic acid + CoA + NAD+ <=> 2-Methylpropanoyl-CoA + CO2 + NADH + H+ (R01210, EC 1.2.1.25). Catalysed by 2-oxoisovalerate dehydrogenase E1 component subunit alpha: BCKDHA (100484116); 2-oxoisovalerate dehydrogenase E1 component subunit beta: BCKDHB (100476045); dihydrolipoyl dehydrogenase: DLD; 2-oxoisovalerate dehydrogenase E2 component (dihydrolipoyl transacylase): DBT (100479670).
- 2-Oxobutanoate <=> (S)-2-Aminobutanoate. (S)-2-Aminobutanoate + 2-Oxoglutarate <=> 2-Oxobutanoate + L-Glutamate (R10991, EC 2.6.1.42). Catalysed by branched-chain amino acid aminotransferase: BCAT1, BCAT2.
- 2-Oxobutanoate <=> (S)-2-Aminobutanoate. L-Alanine + 2-Oxobutanoate <=> Pyruvate + (S)-2-Aminobutanoate (R10992, EC 2.6.1.44). Catalysed by alanine-glyoxylate transaminase / (R)-3-amino-2-methylpropionate-pyruvate transaminase: AGXT2 (100482092).
- (S)-3-Methyl-2-oxopentanoic acid => (S)-2-Methylbutanoyl-CoA. (S)-3-Methyl-2-oxopentanoic acid + CoA + NAD+ <=> (S)-2-Methylbutanoyl-CoA + CO2 + NADH + H+ (R03171, EC 1.2.1.25). Catalysed by 2-oxoisovalerate dehydrogenase E1 component subunit alpha: BCKDHA; 2-oxoisovalerate dehydrogenase E1 component subunit beta: BCKDHB; dihydrolipoyl dehydrogenase: DLD; 2-oxoisovalerate dehydrogenase E2 component (dihydrolipoyl transacylase): DBT.
- Oxaloacetate <=> L-Aspartate. L-Aspartate + 2-Oxoglutarate <=> Oxaloacetate + L-Glutamate (R00355, EC 2.6.1.1). Catalysed by aspartate aminotransferase, cytoplasmic: GOT1, GOT1L1; aspartate aminotransferase, mitochondrial: GOT2.
- 4-Methyl-2-oxopentanoate <=> L-Leucine. L-Leucine + 2-Oxoglutarate <=> 4-Methyl-2-oxopentanoate + L-Glutamate (R01090, EC 2.6.1.42). Catalysed by branched-chain amino acid aminotransferase: BCAT1, BCAT2.
- 4-Methyl-2-oxopentanoate => 3-Methylbutanoyl-CoA. 4-Methyl-2-oxopentanoate + CoA + NAD+ <=> 3-Methylbutanoyl-CoA + CO2 + NADH + H+ (R01651, EC 1.2.1.25). Catalysed by 2-oxoisovalerate dehydrogenase E1 component subunit alpha: BCKDHA; 2-oxoisovalerate dehydrogenase E1 component subunit beta: BCKDHB; dihydrolipoyl dehydrogenase: DLD; 2-oxoisovalerate dehydrogenase E2 component (dihydrolipoyl transacylase): DBT.
- L-Alanine <=> Pyruvate. L-Alanine + Glyoxylate <=> Pyruvate + Glycine (R00369, EC 2.6.1.44). Catalysed by alanine-glyoxylate transaminase / (R)-3-amino-2-methylpropionate-pyruvate transaminase: AGXT2; alanine-glyoxylate transaminase / serine-glyoxylate transaminase / serine-pyruvate transaminase: AGXT (100477831).
- Links 2-Oxo-5-methylthiopentanoic acid and Homomethionine. 2-Oxo-5-methylthiopentanoic acid + L-Amino acid <=> Homomethionine + 2-Oxo acid (R08622, EC 2.6.1.-). Catalysed by branched-chain amino acid aminotransferase: BCAT1, BCAT2.
- Links 2-Oxo-6-methylthiohexanoic acid and Dihomomethionine. 2-Oxo-6-methylthiohexanoic acid + L-Amino acid <=> Dihomomethionine + 2-Oxo acid (R08626, EC 2.6.1.-). Catalysed by branched-chain amino acid aminotransferase: BCAT1, BCAT2.

Name of this pathway: 2-Oxocarboxylic acid metabolism - Ailuropoda melanoleuca (giant panda)
KEGG pathway aml01210
Class: Pathway map

## Modules complete in this genome
- Lysine degradation, lysine => saccharopine => acetoacetyl-CoA (M00032)
- Citrate cycle, first carbon oxidation, oxaloacetate => 2-oxoglutarate (M00010)
- Citrate cycle, second carbon oxidation, 2-oxoglutarate => oxaloacetate (M00011)
- Pyruvate oxidation, pyruvate => acetyl-CoA (M00307)
